One subsystem of MegaModel for ASV00044;seqs=695095;samples=947 from 1 members (ModelSEED/MicrobiomeNotebooks), a genome-scale metabolic model of Ruminococcus sp. 5_1_39BFAA: 7 reactions and 7 genes.
The model file names no subsystems; reactions are grouped by the subsystem or pathway that their identifiers have in BiGG, VMH, KEGG or MetaCyc, so a group may be only a fragment of its pathway.

1. adenosylcobinamide-phosphate synthase, EC 6.3.1.10
   adenosyl-cobyric acid + D-1-Aminopropan-2-ol O-phosphate + ATP → Adenosyl cobinamide phosphate + ADP + H+ + phosphate  (cytosol)
   Genes: 457412.4.1222_33.peg
   MetaNetX MNXR469

2. precorrin-5 C1-methyltransferase, EC 2.1.1.-
   cobalt-precorrin 5 + S-Adenosyl-L-methionine + H2O → cobalt-precorrin 6 + Acetaldehyde + S-Adenosyl-L-homocysteine + H+  (cytosol)
   Genes: 457412.4.peg.1228
   MetaNetX MNXR68569

3. precorrin-6Y C5,15-methyltransferase (decarboxylating), EC 2.1.1.132
   cobalt-dihydro-precorrin 6 + 2 S-Adenosyl-L-methionine → cobalt-precorrin 8 + 2 S-Adenosyl-L-homocysteine + CO2 + H+  (cytosol)
   Genes: 457412.4.1224_15_21_17.peg
   MetaNetX MNXR71639

4. precorrin-8X methylmutase, EC 5.4.1.2
   cobalt-precorrin 8 ⇌ Cobyrinate  (cytosol)
   Genes: 457412.4.1219_24.peg
   MetaNetX MNXR82041

5. Cob(II)yrinate a,c-diamide synthase (glutamine-hydrolysing), EC 6.3.1.-
   2 ATP + Cobyrinate + 2 L-glutamine + H2O → 2 ADP + Cob(II)yrinate a,c diamide + 2 L-glutamate + H+ + Diphosphate  (cytosol)
   Genes: 457412.4.1223_27.peg
   MetaNetX MNXR82083

6. cob(II)yrinic acid a,c-diamide reductase, EC 1.16.8.1
   2 Cob(II)yrinate a,c diamide + NADH → 2 Cob(I)yrinate a,c diamide + H+ + NAD+  (cytosol)
   Genes: 457412.4.peg.1223
   MetaNetX MNXR71302

7. sirohydrochlorin cobaltochelatase, EC 4.99.1.3
   Co2+ + dihydrosirohydrochlorin → cobalt-precorrin 2 + 3 H+  (cytosol)
   Genes: 457412.4.peg.1189
   MetaNetX MNXR82402

Genes: 457412.4.1222_33.peg, 457412.4.peg.1228, 457412.4.1224_15_21_17.peg, 457412.4.1219_24.peg, 457412.4.peg.1223, 457412.4.1223_27.peg, 457412.4.peg.1189

Subsystem: Vitamins and Cofactor Biosynthesis